No description (dengxiao01/model_contorl): Glycolysis / Gluconeogenesis
Organism: Methanosarcina barkeri str. Fusaro
4 reactions and 4 genes.
The model file names no subsystems; reactions are grouped by the subsystem or pathway that their identifiers have in BiGG, VMH, KEGG or MetaCyc, so a group may be only a fragment of its pathway.

1. mnxr191943, EC 1.2.1.12, 1.2.1.13, 1.2.1.59
   NADH + (2R)-3-phospho-glyceroyl phosphate + H(+) ⇌ D-glyceraldehyde 3-phosphate + NAD(+) + phosphate  (generic compartment 1)
   Genes: gap1;Mbar_A2189 or gap2;Mbar_A3564

2. mnxr146574, EC 5.3.1.1
   D-glyceraldehyde 3-phosphate ⇌ dihydroxyacetone phosphate  (generic compartment 1)
   Genes: tpiA;Mbar_A0934

3. mnxr191945, EC 1.2.1.12, 1.2.1.13, 1.2.1.59
   (2R)-3-phospho-glyceroyl phosphate + H(+) + NADPH ⇌ NADP(+) + D-glyceraldehyde 3-phosphate + phosphate  (generic compartment 1)
   Genes: gap1;Mbar_A2189 or gap2;Mbar_A3564

4. mnxr97932, EC 4.2.1.11
   (2R)-2-phosphoglycerate ⇌ phosphoenolpyruvate + H2O  (generic compartment 1)
   Genes: eno;Mbar_A2850